KBase model GCF_000217815.1: Citrate cycle (TCA cycle)
Organism: Pseudothermotoga thermarum DSM 5069
4 reactions and 4 genes.
The model file names no subsystems; reactions are grouped by the subsystem or pathway that their identifiers have in BiGG, VMH, KEGG or MetaCyc, so a group may be only a fragment of its pathway.

1. Isocitrate:NAD+ oxidoreductase (decarboxylating) (rxn00505_c0), EC 1.1.1.286, 1.1.1.41
   NAD + Isocitrate -> NADH + CO2 + 2-Oxoglutarate  (cytosol)
   Genes: THETH_RS01005

2. (S)-malate hydro-lyase (fumarate-forming) (rxn00799_c0), EC 4.2.1.2
   L-Malate <-> H2O + Fumarate  (cytosol)
   Genes: THETH_RS02040 and THETH_RS02045

3. isocitrate hydro-lyase (cis-aconitate-forming) (rxn01388_c0), EC 4.2.1.3
   Isocitrate <-> H2O + cis-Aconitate  (cytosol)
   Genes: THETH_RS01010

4. citrate hydro-lyase (cis-aconitate-forming) (rxn00974_c0), EC 4.2.1.3, 4.2.1.4
   Citrate <-> H2O + cis-Aconitate  (cytosol)
   Genes: THETH_RS01010